Organism: Homo sapiens
Category: Metabolite Pathway / Metabolic

Summary:
A triglyceride (TG, triacylglycerol, TAG, or triacylglyceride) is an ester derived from glycerol and three fatty acids. Triglycerides are the main constituents of body fat in humans and other animals, as well as vegetable fat. They are also present in the blood to enable the bidirectional transference of adipose fat and blood glucose from the liver, and are a major component of human skin oils. (Wikipedia) De novo biosynthesis of triglycerides is also known as the phosphatidic acid pathway, and it is mainly associated with the liver and adipose tissue. All membrane-localized enzymes are coloured dark green in the image. First, dihydroxyacetone phosphate (or glycerone phosphate) from glycolysis is used by the cytosolic enzyme glycerol-3-phosphate dehydrogenase [NAD(+)] to synthesize sn-glycerol 3-phosphate. Second, the mitochondrial outer membrane enzyme glycerol-3-phosphate acyltransferase esterifies an acyl-group to the sn-1 position of sn-glycerol 3-phosphate to form 1-acyl-sn-glycerol 3-phosphate (lysophosphatidic acid or LPA). The next three steps are localized to the endoplasmic reticulum membrane. The enzyme 1-acyl-sn-glycerol-3-phosphate acyltransferase converts LPA into phosphatidic acid (1,2-diacyl-sn-glycerol 3-phosphate) by esterifying an acyl-group to the sn-2 position of the glycerol backbone. Next, magnesium-dependent phosphatidate phosphatase catalyzes the conversion of phosphatidic acid into diacylglycerol. Last, the enzyme diacylglycerol O-acyltransferase synthesizes triacylglycerol from diacylglycerol and a fatty acyl-CoA.

Proteins:
Glycerol-3-phosphate acyltransferase 1, mitochondrial (GPAM, Q9HCL2); Glycerol-3-phosphate dehydrogenase [NAD(+)], cytoplasmic (GPD1, P21695); 1-acyl-sn-glycerol-3-phosphate acyltransferase alpha (AGPAT1, Q99943); Diacylglycerol O-acyltransferase 1 (DGAT1, O75907); Phosphatidate phosphatase LPIN1 (LPIN1, Q14693)

Metabolites:
Coenzyme A; DG(i-21:0/i-16:0/0:0); Dihydroxyacetone phosphate; Glycerol 3-phosphate; Hydrogen Ion; Isoheneicosanoyl-CoA; Isohexadecanoyl-CoA; Isotetracosanoyl-CoA; LPA(i-21:0/0:0); NAD; NADH; PA(i-21:0/i-16:0); Phosphate; TG(i-21:0/i-16:0/i-24:0); Water

Steps:
1. NADH + Dihydroxyacetone phosphate + Hydrogen Ion => NAD + Glycerol 3-phosphate; enzyme: Glycerol-3-phosphate dehydrogenase [NAD(+)], cytoplasmic (GPD1)
2. Isoheneicosanoyl-CoA + Glycerol 3-phosphate => Coenzyme A + LPA(i-21:0/0:0); enzyme: Glycerol-3-phosphate acyltransferase 1, mitochondrial (GPAM)
3. Isohexadecanoyl-CoA + LPA(i-21:0/0:0) => Coenzyme A + PA(i-21:0/i-16:0); enzyme: 1-acyl-sn-glycerol-3-phosphate acyltransferase alpha (AGPAT1)
4. PA(i-21:0/i-16:0) + Water => DG(i-21:0/i-16:0/0:0) + Phosphate; enzyme: Phosphatidate phosphatase LPIN1 (LPIN1)
5. Isotetracosanoyl-CoA + DG(i-21:0/i-16:0/0:0) => Coenzyme A + TG(i-21:0/i-16:0/i-24:0); enzyme: Diacylglycerol O-acyltransferase 1 (DGAT1)

Linked pathways:
Glycolysis via Dihydroxyacetone phosphate

References:
PMID 18238778, PMID 21873652, PMID 16214399, PMID 8944226, PMID 24549054, PMID 7772607, PMID 14702039, PMID 17974005

Pathway: De Novo Triacylglycerol Biosynthesis TG(i-21:0/i-16:0/i-24:0) (SMP0041374, PW042278)